One subsystem of AGORA2 Cronobacter sakazakii 2151, a genome-scale metabolic model of Cronobacter sakazakii 2151, version 2.01: 18 reactions and 19 genes.

1. acetyl-CoA C-acyltransferase (butanoyl-CoA) (r), EC 2.3.1.16
   Acetyl-CoA + Butanoyl-CoA <-> 3-Oxohexanoyl-CoA + CoA  (cytosol)
   Genes: (WP_004387039.1 or WP_004385505.1 or UOI_RS0115785 or UOI_RS0103710) or (UOI_RS0117875 or WP_004385685.1 or UOI_RS0115785 or UOI_RS0103710)

2. acetyl-CoA C-acyltransferase (hexanoyl-CoA) (r), EC 2.3.1.16
   Acetyl-CoA + Hexanoyl-CoA (n-C6:0CoA) <-> 3-Oxooctanoyl-CoA + CoA  (cytosol)
   Genes: WP_004385505.1 or WP_004387039.1 or UOI_RS0115785 or UOI_RS0103710

3. acetyl-CoA C-acyltransferase (octanoyl-CoA) (r), EC 2.3.1.16
   Acetyl-CoA + Octanoyl-CoA (n-C8:0CoA) <-> 3-Oxodecanoyl-CoA + CoA  (cytosol)
   Genes: UOI_RS0115785 or WP_004385505.1 or WP_004387039.1 or UOI_RS0103710

4. acetyl-CoA C-acyltransferase (decanoyl-CoA) (r), EC 2.3.1.16
   Acetyl-CoA + Decanoyl-CoA (n-C10:0CoA) <-> 3-Oxododecanoyl-CoA + CoA  (cytosol)
   Genes: UOI_RS0103710 or WP_004387039.1 or WP_004385505.1 or UOI_RS0115785

5. acetyl-CoA C-acyltransferase (dodecanoyl-CoA) (r), EC 2.3.1.16
   Acetyl-CoA + Dodecanoyl-CoA (n-C12:0CoA) <-> 3-Oxotetradecanoyl-CoA + CoA  (cytosol)
   Genes: WP_004385505.1 or WP_004387039.1 or UOI_RS0115785 or UOI_RS0103710

6. acetyl-CoA C-acyltransferase (tetradecanoyl-CoA) (r), EC 2.3.1.16
   Acetyl-CoA + Tetradecanoyl-CoA (n-C14:0CoA) <-> 3-oxopalmitoyl-CoA(4-) + CoA  (cytosol)
   Genes: WP_004385505.1 or WP_004387039.1 or UOI_RS0115785 or UOI_RS0103710

7. O-Acylcarnitine acylhydrolase
   H2O + O-Acylcarnitine <-> R total + L-Carnitine + H+  (cytosol)
   Genes: WP_004386734.1 or UOI_RS0108475

8. Acylcoa Hydrolase, Cis, Cis-11, 14-Eicosadienoyl Coenzyme A
   cis,cis-11,14-eicosadienoyl-CoA + H2O -> CoA + Cis,Cis-11,14-Eicosadienoic Acid + H+  (cytosol)
   Genes: UOI_RS0115110 or WP_004387459.1

9. (13Z,16Z)-Docosadi-13,16-enoyl-CoA hydrolase
   (13Z,16Z)-Docosadi-13,16-enoyl-CoA + H2O <-> CoA + 13,16-Docosadienoic acid + 2 H+  (cytosol)
   Genes: WP_004387459.1 or UOI_RS0115110

10. fatty-acyl-ACP hydrolase, EC 3.1.2.21
   H2O + Octanoyl-ACP (n-C8:0ACP) -> acyl carrier protein + H+ + octanoate (n-C8:0)  (cytosol)
   Genes: WP_004387459.1 or UOI_RS0115110

11. Acetyl Coenzyme A Acp Transacylase, EC 2.3.1.38
   acyl carrier protein + Acetyl-CoA <-> Acetyl-ACP + CoA  (cytosol)
   Genes: UOI_RS0109845 and UOI_RS0109865

12. fatty-acyl-ACP hydrolase
   Decanoyl-ACP (n-C10:0ACP) + H2O <-> acyl carrier protein + caprate + H+  (cytosol)
   Genes: UOI_RS0115110 or WP_004387459.1

13. Malonyl Coenzyme A-Acp Transacylase, EC 2.3.1.85
   acyl carrier protein + Malonyl-CoA <-> CoA + Malonyl-[acyl-carrier protein]  (cytosol)
   Genes: UOI_RS0109850 or WP_004385194.1

14. (3S)-3-Hydroxyacyl-CoA:NAD+ oxidoreductase
   (S)-3-Hydroxyacyl-CoA + NAD+ <-> 3-Oxoacyl-CoA + H+ + NADH  (cytosol)
   Genes: WP_071602609.1 or UOI_RS0115780 or UOI_RS0103715

15. Palmitoyl Coenzyme A Hydrolase, EC 3.1.2.2
   clupanodonyl CoA + H2O -> clupanodonic acid + CoA + H+  (cytosol)
   Genes: UOI_RS0115110 or WP_004387459.1

16. Palmitoyl Coenzyme A Hydrolase, EC 3.1.2.2
   11Z,14Z,17Z-Eicosatrienoyl Coenzyme A + H2O -> 11,14,17-Eicosatrienoic acid + CoA + H+  (cytosol)
   Genes: WP_004387459.1 or UOI_RS0115110

17. Palmitoyl Coenzyme A Hydrolase, EC 3.1.2.2
   adrenyl coenzyme A + H2O -> adrenic acid + CoA + H+  (cytosol)
   Genes: WP_004387459.1 or UOI_RS0115110

18. Palmitoyl-CoA:retinol O-acyltransferase
   O2 + Palmitoyl-CoA (n-C16:0CoA) + All-trans-Retinol -> Retinyl Palmitate + CoA + H2O  (cytosol)
   Genes: pta or UOI_RS0115590

Genes: WP_004387039.1, WP_004385505.1, UOI_RS0115785, UOI_RS0103710, UOI_RS0117875, WP_004385685.1, WP_004386734.1, UOI_RS0108475, UOI_RS0109845, UOI_RS0109865, UOI_RS0115110, WP_004387459.1, WP_071602609.1, UOI_RS0115780, UOI_RS0103715, UOI_RS0109850, WP_004385194.1, pta, UOI_RS0115590

Subsystem: Fatty acid oxidation